Metabolic pathways - Chlamydia psittaci 01DC11 (part 3 of 3)
KEGG pathway chs01100
Organism: Chlamydia psittaci 01DC11 (Prokaryotes > Bacteria > Chlamydiota > Chlamydia)
Derived from the reference map by orthology, which does not show that the pathway is active here.

[Further reactions]
- 3-[(1-Carboxyvinyl)oxy]benzoate <=> 6-Amino-6-deoxyfutalosine. S-Adenosyl-L-methionine + 3-[(1-Carboxyvinyl)oxy]benzoate + H2O <=> 6-Amino-6-deoxyfutalosine + L-Methionine + HCO3- (R10667, EC 2.5.1.120). Catalysed by aminodeoxyfutalosine synthase: CPS0A_0262.
- Dehypoxanthine futalosine <=> Cyclic dehypoxanthine futalosine. Dehypoxanthine futalosine + S-Adenosyl-L-methionine <=> Cyclic dehypoxanthine futalosine + 5'-Deoxyadenosine + L-Methionine (R08588, EC 1.21.98.1). Catalysed by cyclic dehypoxanthinyl futalosine synthase: CPS0A_0923.
- (2R)-3-Sulfolactate <=> 3-Sulfopyruvate. (2R)-3-Sulfolactate + NAD+ <=> 3-Sulfopyruvate + NADH + H+ (R07136, EC 1.1.1.37). Catalysed by malate dehydrogenase: CPS0A_0797.
- L-Tyrosine <=> 3-(4-Hydroxyphenyl)pyruvate. L-Tyrosine + 2-Oxoglutarate <=> 3-(4-Hydroxyphenyl)pyruvate + L-Glutamate (R00734, EC 2.6.1.1). Catalysed by aspartate aminotransferase: CPS0A_0006.
- Dephospho-CoA <=> CoA. ATP + Dephospho-CoA <=> ADP + CoA (R00130, EC 2.7.1.24). Catalysed by dephospho-CoA kinase: coaE (CPS0A_0149).
- 8-Amino-7-(carboxyamino)nonanoate <=> Dethiobiotin. 8-Amino-7-(carboxyamino)nonanoate + ATP <=> Dethiobiotin + ADP + Orthophosphate (R12934, EC 6.3.3.3). Catalysed by dethiobiotin synthetase: bioD.
- N-Acetyl-alpha-D-galactosamine 1-phosphate <=> UDP-N-acetyl-D-galactosamine. UTP + N-Acetyl-alpha-D-galactosamine 1-phosphate <=> Diphosphate + UDP-N-acetyl-D-galactosamine (R10183, EC 2.7.7.83). Catalysed by UDP-N-acetylglucosamine/UDP-N-acetylgalactosamine diphosphorylase: CPS0A_0987.
- L-Arginine <=> Agmatine. L-Arginine <=> Agmatine + CO2 (R00566, EC 4.1.1.19). Catalysed by arginine decarboxylase: CPS0A_0793.
- Sulfite <=> Hydrogen sulfide. Hydrogen sulfide + 3 NADP+ + 3 H2O <=> Sulfite + 3 NADPH + 3 H+ (R00858, EC 1.8.1.2). Catalysed by sulfite reductase (NADPH) flavoprotein alpha-component: CPS0A_0225.
- Dihydrolipoylprotein <=> Lipoylprotein. Dihydrolipoylprotein + NAD+ <=> Lipoylprotein + NADH + H+ (R03815, EC 1.8.1.4). Catalysed by dihydrolipoyl dehydrogenase: lpdA.
- Phenylpyruvate <=> L-Phenylalanine. L-Phenylalanine + 2-Oxoglutarate <=> Phenylpyruvate + L-Glutamate (R00694, EC 2.6.1.1). Catalysed by aspartate aminotransferase: CPS0A_0006.
- Starch <=> D-Glucose 1-phosphate. Starch + Orthophosphate <=> Amylose + D-Glucose 1-phosphate (R02111, EC 2.4.1.1). Catalysed by glycogen phosphorylase: glgP (CPS0A_0522); 4-alpha-glucanotransferase: malQ (CPS0A_0502).
- 2-Oxoadipate <=> Glutaryl-CoA. 2-Oxoadipate + CoA + NAD+ <=> Glutaryl-CoA + CO2 + NADH + H+ (R01933, EC 1.2.1.-). Catalysed by dihydrolipoyl dehydrogenase: lpdA; 2-oxoglutarate dehydrogenase E2 component (dihydrolipoamide succinyltransferase): CPS0A_0250, sucB.
- Malonyl-[acyl-carrier protein] + Hexadecanoyl-[acp] <=> 3-Oxostearoyl-[acp]. Hexadecanoyl-[acp] + Malonyl-[acyl-carrier protein] <=> 3-Oxostearoyl-[acp] + Acyl-carrier protein + CO2 (R07762, EC 2.3.1.179). Catalysed by 3-oxoacyl-[acyl-carrier-protein] synthase II: fabF.
- 3-Oxostearoyl-[acp] <=> (3R)-3-Hydroxyoctadecanoyl-[acyl-carrier protein]. 3-Oxostearoyl-[acp] + NADPH + H+ <=> (3R)-3-Hydroxyoctadecanoyl-[acyl-carrier protein] + NADP+ (R07763, EC 1.1.1.100). Catalysed by 3-oxoacyl-[acyl-carrier protein] reductase: fabG, CPS0A_0779.
- (3R)-3-Hydroxyoctadecanoyl-[acyl-carrier protein] <=> (2E)-Octadecenoyl-[acp]. (3R)-3-Hydroxyoctadecanoyl-[acyl-carrier protein] <=> (2E)-Octadecenoyl-[acp] + H2O (R07764, EC 2.3.1.-, 4.2.1.-). Catalysed by 3-hydroxyacyl-[acyl-carrier-protein] dehydratase: fabZ.
- (2E)-Octadecenoyl-[acp] <=> Octadecanoyl-[acyl-carrier protein]. (2E)-Octadecenoyl-[acp] + NADH + H+ <=> Octadecanoyl-[acyl-carrier protein] + NAD+ (R07765, EC 1.3.1.9). Catalysed by enoyl-[acyl-carrier protein] reductase I: CPS0A_0426.
- Octanoic acid <=> [Lipoyl-carrier protein E2]-N6-octanoyl-L-lysine. ATP + Octanoic acid + Lipoyl-carrier protein E2 <=> [Lipoyl-carrier protein E2]-N6-octanoyl-L-lysine + AMP + Diphosphate (R12429, EC 6.3.1.20). Catalysed by lipoate---protein ligase: CPS0A_0140, CPS0A_0392.
- CoA <=> Acyl-carrier protein. CoA + Apo-[acyl-carrier protein] <=> Adenosine 3',5'-bisphosphate + Acyl-carrier protein (R01625, EC 2.7.8.7). Catalysed by holo-[acyl-carrier protein] synthase: CPS0A_0515.
- (4R)-4-Hydroxy-2-oxoglutarate <=> L-erythro-4-Hydroxyglutamate. L-erythro-4-Hydroxyglutamate + 2-Oxoglutarate <=> (4R)-4-Hydroxy-2-oxoglutarate + L-Glutamate (R05052, EC 2.6.1.1). Catalysed by aspartate aminotransferase: CPS0A_0006.
- alpha-D-Ribose 1,2-cyclic phosphate 5-phosphate <=> D-Ribose 1,5-bisphosphate. alpha-D-Ribose 1,2-cyclic phosphate 5-phosphate + H2O <=> D-Ribose 1,5-bisphosphate (R10205, EC 3.1.4.55). Catalysed by phosphoribosyl 1,2-cyclic phosphate phosphodiesterase: CPS0A_0296.
- Pyruvate <=> Acetyl-CoA. Pyruvate + CoA + NAD+ <=> Acetyl-CoA + CO2 + NADH + H+ (R00209, EC 1.2.1.104). Catalysed by pyruvate dehydrogenase E1 component subunit alpha: pdhA (CPS0A_0525); pyruvate dehydrogenase E1 component subunit beta: CPS0A_0524; dihydrolipoyl dehydrogenase: lpdA; pyruvate dehydrogenase E2 component (dihydrolipoyllysine-residue acetyltransferase): CPS0A_0523.
- L-Cysteate <=> 3-Sulfopyruvate. L-Cysteate + 2-Oxoglutarate <=> 3-Sulfopyruvate + L-Glutamate (R02433, EC 2.6.1.1). Catalysed by aspartate aminotransferase: CPS0A_0006.
- D-Alanine <=> D-Alanyl-D-alanine. ATP + 2 D-Alanine <=> ADP + Orthophosphate + D-Alanyl-D-alanine (R01150, EC 6.3.2.4). Catalysed by D-alanine-D-alanine ligase: murC (CPS0A_0929).
- 3-Sulfinylpyruvate <=> 3-Sulfino-L-alanine. 3-Sulfino-L-alanine + 2-Oxoglutarate <=> 3-Sulfinylpyruvate + L-Glutamate (R02619, EC 2.6.1.1). Catalysed by aspartate aminotransferase: CPS0A_0006.
- L-Cysteine + [Enzyme]-cysteine <=> [Enzyme]-S-sulfanylcysteine. [Enzyme]-cysteine + L-Cysteine <=> [Enzyme]-S-sulfanylcysteine + L-Alanine (R07460, EC 2.8.1.7). Catalysed by cysteine desulfurase: CPS0A_0441, CPS0A_0981.
- Mercaptopyruvate <=> L-Cysteine. L-Cysteine + 2-Oxoglutarate <=> Mercaptopyruvate + Glutamate (R00896, EC 2.6.1.1). Catalysed by aspartate aminotransferase: CPS0A_0006.
- Phosphoenolpyruvate <=> Pyruvate. Nucleoside triphosphate + Pyruvate <=> NDP + Phosphoenolpyruvate (R02320, EC 2.7.1.40). Catalysed by pyruvate kinase: pyk.
- 2-Oxoglutarate <=> Succinyl-CoA. 2-Oxoglutarate + CoA + NAD+ <=> Succinyl-CoA + CO2 + NADH + H+ (R08549, EC 1.2.1.105). Catalysed by 2-oxoglutarate dehydrogenase E1 component: sucA; dihydrolipoyl dehydrogenase: lpdA; 2-oxoglutarate dehydrogenase E2 component (dihydrolipoamide succinyltransferase): CPS0A_0250, sucB.
- Itaconate <=> Itaconyl-CoA. ATP + Itaconate + CoA <=> ADP + Orthophosphate + Itaconyl-CoA (R02404, EC 6.2.1.5). Catalysed by succinyl-CoA synthetase alpha subunit: sucD; succinyl-CoA synthetase beta subunit: sucC.
- D-Fructose 6-phosphate <=> D-Fructose 1,6-bisphosphate. Diphosphate + D-Fructose 6-phosphate <=> Orthophosphate + D-Fructose 1,6-bisphosphate (R00764, EC 2.7.1.90). Catalysed by diphosphate-dependent phosphofructokinase: CPS0A_0660.
- GDP <=> GTP. GTP + Pyruvate <=> GDP + Phosphoenolpyruvate (R00430, EC 2.7.1.40). Catalysed by pyruvate kinase: pyk.
- Xanthosine 5'-phosphate <=> Xanthosine. Xanthosine 5'-phosphate + H2O <=> Xanthosine + Orthophosphate (R02719, EC 3.1.3.5). Catalysed by 5'/3'-nucleotidase: surE.
- dGTP <=> dGMP. dGTP + H2O <=> dGMP + Diphosphate (R01855, EC 3.6.1.-). Catalysed by XTP/dITP diphosphohydrolase: CPS0A_1064.
- Deoxyguanosine <=> dGMP. dGMP + H2O <=> Deoxyguanosine + Orthophosphate (R01968, EC 3.1.3.5). Catalysed by 5'/3'-nucleotidase: surE.
- Dihydrofolate <=> Folate. Dihydrofolate + NAD+ <=> Folate + NADH + H+ (R02235, EC 1.5.1.3). Catalysed by dihydrofolate reductase: CPS0A_1081.
- Folate <=> Tetrahydrofolate. Tetrahydrofolate + 2 NAD+ <=> Folate + 2 NADH + 2 H+ (R00937, EC 1.5.1.3). Catalysed by dihydrofolate reductase: CPS0A_1081.
- Folinic acid <=> 5,10-Methenyltetrahydrofolate. ATP + Folinic acid + H+ <=> ADP + Orthophosphate + 5,10-Methenyltetrahydrofolate (R02301, EC 6.3.3.2). Catalysed by 5-formyltetrahydrofolate cyclo-ligase: CPS0A_1077.
- Tetrahydrofolate <=> 10-Formyltetrahydrofolate. L-Methionyl-tRNA + 10-Formyltetrahydrofolate <=> Tetrahydrofolate + N-Formylmethionyl-tRNA (R03940, EC 2.1.2.9). Catalysed by methionyl-tRNA formyltransferase: fmt (CPS0A_0107).
- Folate <=> Tetrahydrofolate. Tetrahydrofolate + 2 NADP+ <=> Folate + 2 NADPH + 2 H+ (R00940, EC 1.5.1.3). Catalysed by dihydrofolate reductase: CPS0A_1081.
- Dihydrofolate <=> Folate. Dihydrofolate + NADP+ <=> Folate + NADPH + H+ (R02236, EC 1.5.1.3). Catalysed by dihydrofolate reductase: CPS0A_1081.
- AMP <=> Adenine. AMP + H2O <=> Adenine + D-Ribose 5-phosphate (R00182, EC 3.2.2.4). Catalysed by AMP nucleosidase: CPS0A_0943.
- Adenosine <=> Adenine. Adenosine + Orthophosphate <=> Adenine + alpha-D-Ribose 1-phosphate (R01561, EC 2.4.2.1). Catalysed by purine-nucleoside/S-methyl-5'-thioadenosine phosphorylase / adenosine deaminase: CPS0A_0464.
- dATP <=> dADP. dATP + Pyruvate <=> dADP + Phosphoenolpyruvate (R01138, EC 2.7.1.40). Catalysed by pyruvate kinase: pyk.
- dADP <=> dAMP. ATP + dAMP <=> ADP + dADP (R01547, EC 2.7.4.3). Catalysed by adenylate kinase: CPS0A_0586, CPS0A_1103.
- dAMP <=> Deoxyadenosine. dAMP + H2O <=> Deoxyadenosine + Orthophosphate (R02088, EC 3.1.3.5). Catalysed by 5'/3'-nucleotidase: surE.
- Dimethylallyl diphosphate <=> tRNA containing 6-isopentenyladenosine. Dimethylallyl diphosphate + tRNA adenine <=> Diphosphate + tRNA containing 6-isopentenyladenosine (R01122, EC 2.5.1.75). Catalysed by tRNA dimethylallyltransferase: miaA (CPS0A_0924).
- 3-Methyl-2-oxobutanoic acid <=> L-Valine. L-Valine + H2O + NAD+ <=> 3-Methyl-2-oxobutanoic acid + Ammonia + NADH + H+ (R01434, EC 1.4.1.9). Catalysed by leucine dehydrogenase: CPS0A_0916.
- 3-Methyl-2-oxobutanoic acid <=> [Dihydrolipoyllysine-residue (2-methylpropanoyl)transferase] S-(2-methylpropanoyl)dihydrolipoyllysine. 3-Methyl-2-oxobutanoic acid + Enzyme N6-(lipoyl)lysine <=> [Dihydrolipoyllysine-residue (2-methylpropanoyl)transferase] S-(2-methylpropanoyl)dihydrolipoyllysine + CO2 (R01701, EC 1.2.4.4). Catalysed by 2-oxoisovalerate dehydrogenase E1 component: CPS0A_0363.
- 2-Oxobutanoate <=> 2-(alpha-Hydroxypropyl)thiamine diphosphate. 2-Oxobutanoate + Thiamin diphosphate <=> 2-(alpha-Hydroxypropyl)thiamine diphosphate + CO2 (R10996, EC 1.2.4.4). Catalysed by 2-oxoisovalerate dehydrogenase E1 component: CPS0A_0363.
- 2-(alpha-Hydroxypropyl)thiamine diphosphate <=> Enzyme N6-(S-propyldihydrolipoyl)lysine. 2-(alpha-Hydroxypropyl)thiamine diphosphate + Enzyme N6-(lipoyl)lysine <=> Enzyme N6-(S-propyldihydrolipoyl)lysine + Thiamin diphosphate (R10997, EC 1.2.4.4). Catalysed by 2-oxoisovalerate dehydrogenase E1 component: CPS0A_0363.
- (S)-3-Methyl-2-oxopentanoic acid <=> L-Isoleucine. L-Isoleucine + NAD+ + H2O <=> (S)-3-Methyl-2-oxopentanoic acid + Ammonia + NADH + H+ (R02196, EC 1.4.1.9). Catalysed by leucine dehydrogenase: CPS0A_0916.
- (S)-3-Methyl-2-oxopentanoic acid <=> [Dihydrolipoyllysine-residue (2-methylpropanoyl)transferase] S-(2-methylbutanoyl)dihydrolipoyllysine. (S)-3-Methyl-2-oxopentanoic acid + Enzyme N6-(lipoyl)lysine <=> [Dihydrolipoyllysine-residue (2-methylpropanoyl)transferase] S-(2-methylbutanoyl)dihydrolipoyllysine + CO2 (R04225, EC 1.2.4.4). Catalysed by 2-oxoisovalerate dehydrogenase E1 component: CPS0A_0363.
- D-Fructose 1-phosphate <=> Glycerone phosphate. D-Fructose 1-phosphate <=> Glycerone phosphate + D-Glyceraldehyde (R02568, EC 4.1.2.13). Catalysed by fructose-bisphosphate aldolase, class I: CPS0A_0547.
- CTP <=> CMP. CTP + H2O <=> CMP + Diphosphate (R00515, EC 3.6.1.-). Catalysed by nucleoside triphosphate pyrophosphatase: maf (CPS0A_0353).
- CMP <=> Cytidine. CMP + H2O <=> Cytidine + Orthophosphate (R00511, EC 3.1.3.5). Catalysed by 5'/3'-nucleotidase: surE.
- CDP <=> CMP. ATP + CMP <=> ADP + CDP (R00512, EC 2.7.4.25). Catalysed by CMP/dCMP kinase: cmk (CPS0A_0202).
- dCTP <=> dUTP. dCTP + H2O <=> dUTP + Ammonia (R02325, EC 3.5.4.13). Catalysed by dCTP deaminase: dcd (CPS0A_0445).
- dUDP <=> dUMP. ATP + dUMP <=> ADP + dUDP (R02098, EC 2.7.4.9). Catalysed by dTMP kinase: tmk.
- L-Serine <=> 5,10-Methylenetetrahydromethanopterin. L-Serine + 5,6,7,8-Tetrahydromethanopterin <=> 5,10-Methylenetetrahydromethanopterin + Glycine + H2O (R09099, EC 2.1.2.1). Catalysed by glycine hydroxymethyltransferase: CPS0A_0256.
- Uroporphyrinogen I <=> Coproporphyrinogen I. Uroporphyrinogen I <=> Coproporphyrinogen I + 4 CO2 (R04972, EC 4.1.1.37). Catalysed by uroporphyrinogen decarboxylase: CPS0A_0947.
- UMP <=> UTP. UTP + H2O <=> UMP + Diphosphate (R00662, EC 3.6.1.-). Catalysed by nucleoside triphosphate pyrophosphatase: maf.
- UMP <=> Uridine. UMP + H2O <=> Uridine + Orthophosphate (R00963, EC 3.1.3.5). Catalysed by 5'/3'-nucleotidase: surE.
- Thiamin diphosphate <=> Thiamin triphosphate. Thiamin diphosphate + ADP <=> Thiamin triphosphate + AMP (R11319, EC 2.7.4.3). Catalysed by adenylate kinase: CPS0A_0586, CPS0A_1103.
- 2-Polyprenyl-6-methoxy-1,4-benzoquinone <=> 2-Polyprenyl-3-methyl-6-methoxy-1,4-benzoquinone. 2-Polyprenyl-6-methoxy-1,4-benzoquinone + S-Adenosyl-L-methionine <=> 2-Polyprenyl-3-methyl-6-methoxy-1,4-benzoquinone + S-Adenosyl-L-homocysteine (R08774). Catalysed by demethylmenaquinone methyltransferase / 2-methoxy-6-polyprenyl-1,4-benzoquinol methylase: CPS0A_0260.
- Links Ubiquinol and Ubiquinone. 2 Ubiquinol + Oxygen + 4 H+ <=> 2 Ubiquinone + 2 H2O + 4 H+ (R11325, EC 7.1.1.7). Catalysed by cytochrome bd ubiquinol oxidase subunit I: CPS0A_0731; cytochrome bd ubiquinol oxidase subunit II: cydB (CPS0A_0730).
- meso-2,6-Diaminoheptanedioate <=> UDP-N-acetylmuramoyl-L-alanyl-gamma-D-glutamyl-meso-2,6-diaminopimelate. ATP + UDP-N-acetylmuramoyl-L-alanyl-D-glutamate + meso-2,6-Diaminoheptanedioate <=> ADP + Orthophosphate + UDP-N-acetylmuramoyl-L-alanyl-gamma-D-glutamyl-meso-2,6-diaminopimelate (R02788, EC 6.3.2.13). Catalysed by UDP-N-acetylmuramoyl-L-alanyl-D-glutamate--2,6-diaminopimelate ligase: murE (CPS0A_0412).
- UDP-N-acetylmuramoyl-L-alanyl-gamma-D-glutamyl-meso-2,6-diaminopimelate <=> UDP-N-acetylmuramoyl-L-alanyl-D-glutamyl-6-carboxy-L-lysyl-D-alanyl-D-alanine. ATP + UDP-N-acetylmuramoyl-L-alanyl-gamma-D-glutamyl-meso-2,6-diaminopimelate + D-Alanyl-D-alanine <=> ADP + Orthophosphate + UDP-N-acetylmuramoyl-L-alanyl-D-glutamyl-6-carboxy-L-lysyl-D-alanyl-D-alanine (R04617, EC 6.3.2.10). Catalysed by UDP-N-acetylmuramoyl-tripeptide--D-alanyl-D-alanine ligase: murF (CPS0A_0935).
- UDP-N-acetylmuramoyl-L-alanyl-D-glutamyl-6-carboxy-L-lysyl-D-alanyl-D-alanine <=> Undecaprenyl-diphospho-N-acetylmuramoyl-L-alanyl-D-glutamyl-meso-2,6-diaminopimeloyl-D-alanyl-D-alanine. UDP-N-acetylmuramoyl-L-alanyl-D-glutamyl-6-carboxy-L-lysyl-D-alanyl-D-alanine + di-trans,poly-cis-Undecaprenyl phosphate <=> UMP + Undecaprenyl-diphospho-N-acetylmuramoyl-L-alanyl-D-glutamyl-meso-2,6-diaminopimeloyl-D-alanyl-D-alanine (R05630, EC 2.7.8.13). Catalysed by phospho-N-acetylmuramoyl-pentapeptide-transferase: mraY (CPS0A_0934).
- Undecaprenyl-diphospho-N-acetylmuramoyl-L-alanyl-D-glutamyl-meso-2,6-diaminopimeloyl-D-alanyl-D-alanine <=> Undecaprenyl-diphospho-N-acetylmuramoyl-(N-acetylglucosamine)-L-alanyl-D-glutamyl-meso-2,6-diaminopimeloyl-D-alanyl-D-alanine. Undecaprenyl-diphospho-N-acetylmuramoyl-L-alanyl-D-glutamyl-meso-2,6-diaminopimeloyl-D-alanyl-D-alanine + UDP-N-acetyl-alpha-D-glucosamine <=> Undecaprenyl-diphospho-N-acetylmuramoyl-(N-acetylglucosamine)-L-alanyl-D-glutamyl-meso-2,6-diaminopimeloyl-D-alanyl-D-alanine + UDP (R05032, EC 2.4.1.227). Catalysed by UDP-N-acetylglucosamine--N-acetylmuramyl-(pentapeptide) pyrophosphoryl-undecaprenol N-acetylglucosamine transferase: CPS0A_0930.
- Nicotinate D-ribonucleotide <=> Nicotinate D-ribonucleoside. Nicotinate D-ribonucleotide + H2O <=> Nicotinate D-ribonucleoside + Orthophosphate (R03346, EC 3.1.3.5). Catalysed by 5'/3'-nucleotidase: surE.
- dGDP <=> dGTP. dGTP + Pyruvate <=> dGDP + Phosphoenolpyruvate (R01858, EC 2.7.1.40). Catalysed by pyruvate kinase: pyk.
- dGDP <=> dGMP. ATP + dGMP <=> ADP + dGDP (R02090, EC 2.7.4.8). Catalysed by guanylate kinase: gmk.
- dCDP <=> dCMP. ATP + dCMP <=> ADP + dCDP (R01665, EC 2.7.4.25). Catalysed by CMP/dCMP kinase: cmk.
- 4-Methyl-2-oxopentanoate <=> L-Leucine. L-Leucine + H2O + NAD+ <=> 4-Methyl-2-oxopentanoate + Ammonia + NADH + H+ (R01088, EC 1.4.1.9). Catalysed by leucine dehydrogenase: CPS0A_0916.
- Links Enzyme N6-(lipoyl)lysine + 4-Methyl-2-oxopentanoate and [Dihydrolipoyllysine-residue (2-methylpropanoyl)transferase] S-(3-methylbutanoyl)dihydrolipoyllysine. 4-Methyl-2-oxopentanoate + Enzyme N6-(lipoyl)lysine <=> [Dihydrolipoyllysine-residue (2-methylpropanoyl)transferase] S-(3-methylbutanoyl)dihydrolipoyllysine + CO2 (R01702, EC 1.2.4.4). Catalysed by 2-oxoisovalerate dehydrogenase E1 component: CPS0A_0363.
- dTTP <=> dTMP. dTTP + H2O <=> dTMP + Diphosphate (R11323, EC 3.6.1.-). Catalysed by nucleoside triphosphate pyrophosphatase: maf.
- Thymidine <=> dTMP. dTMP + H2O <=> Thymidine + Orthophosphate (R01569, EC 3.1.3.5). Catalysed by 5'/3'-nucleotidase: surE.
- 7,8-Diaminononanoate <=> 8-Amino-7-(carboxyamino)nonanoate. 7,8-Diaminononanoate + CO2 <=> 8-Amino-7-(carboxyamino)nonanoate (R12933, EC 6.3.3.3). Catalysed by dethiobiotin synthetase: bioD.
- Biotin <=> Biotinyl-5'-AMP. ATP + Biotin <=> Diphosphate + Biotinyl-5'-AMP (R01074, EC 6.3.4.15). Catalysed by BirA family transcriptional regulator, biotin operon repressor / biotin---[acetyl-CoA-carboxylase] ligase: CPS0A_0977.
- Biotinyl-5'-AMP <=> Holo-[carboxylase]. Biotinyl-5'-AMP + Apo-[carboxylase] <=> AMP + Holo-[carboxylase] (R05145, EC 6.3.4.15). Catalysed by BirA family transcriptional regulator, biotin operon repressor / biotin---[acetyl-CoA-carboxylase] ligase: CPS0A_0977.
- Maltose <=> D-Glucose. Amylose + n D-Glucose <=> n Maltose (R05196, EC 2.4.1.25). Catalysed by 4-alpha-glucanotransferase: malQ.
- Tetrahydrobiopterin <=> 7,8-Dihydrobiopterin. Tetrahydrobiopterin + NADP+ <=> 7,8-Dihydrobiopterin + NADPH + H+ (R11765, EC 1.5.1.3). Catalysed by dihydrofolate reductase: CPS0A_1081.
- Reduced FMN <=> Prenylated FMNH2. Dimethylallyl phosphate + Reduced FMN <=> Prenylated FMNH2 + Orthophosphate (R11225, EC 2.5.1.129). Catalysed by flavin prenyltransferase: CPS0A_0566.
- D-Tagatose 6-phosphate <=> D-Tagatose 1,6-bisphosphate. D-Tagatose 6-phosphate + ATP <=> D-Tagatose 1,6-bisphosphate + ADP (R03236, EC 2.7.1.11). Catalysed by 6-phosphofructokinase 1: CPS0A_0658.
- D-Tagatose 6-phosphate <=> D-Tagatose 1,6-bisphosphate. CTP + D-Tagatose 6-phosphate <=> CDP + D-Tagatose 1,6-bisphosphate (R03237, EC 2.7.1.11). Catalysed by 6-phosphofructokinase 1: CPS0A_0658.
- D-Tagatose 6-phosphate <=> D-Tagatose 1,6-bisphosphate. UTP + D-Tagatose 6-phosphate <=> UDP + D-Tagatose 1,6-bisphosphate (R03238, EC 2.7.1.11). Catalysed by 6-phosphofructokinase 1: CPS0A_0658.
- D-Tagatose 6-phosphate <=> D-Tagatose 1,6-bisphosphate. ITP + D-Tagatose 6-phosphate <=> IDP + D-Tagatose 1,6-bisphosphate (R03239, EC 2.7.1.11). Catalysed by 6-phosphofructokinase 1: CPS0A_0658.
- 3'-Phosphoadenylyl sulfate <=> Adenylyl sulfate. 3'-Phosphoadenylyl sulfate + H2O <=> Adenylyl sulfate + Orthophosphate (R00508, EC 3.1.3.7). Catalysed by 3'(2'), 5'-bisphosphate nucleotidase: CPS0A_0915.
- sn-Glycerol 3-phosphate <=> Glycerone phosphate. sn-Glycerol 3-phosphate + NAD+ <=> Glycerone phosphate + NADH + H+ (R00842, EC 1.1.1.94). Catalysed by glycerol-3-phosphate dehydrogenase (NAD(P)+): CPS0A_0988.
- sn-Glycerol 3-phosphate <=> Glycerone phosphate. sn-Glycerol 3-phosphate + NADP+ <=> Glycerone phosphate + NADPH + H+ (R00844, EC 1.1.1.94). Catalysed by glycerol-3-phosphate dehydrogenase (NAD(P)+): CPS0A_0988.
- CDP-diacylglycerol <=> Phosphatidylglycerophosphate. CDP-diacylglycerol + sn-Glycerol 3-phosphate <=> CMP + Phosphatidylglycerophosphate (R01801, EC 2.7.8.5). Catalysed by CDP-diacylglycerol---glycerol-3-phosphate 3-phosphatidyltransferase: CPS0A_0145, CPS0A_0892.
- D-Glucose 6-phosphate <=> D-Fructose 6-phosphate (R00771, EC 5.3.1.9). Catalysed by glucose-6-phosphate isomerase: CPS0A_0799.
- Cys-Gly <=> Glycine + L-Cysteine. Cys-Gly + H2O <=> L-Cysteine + Glycine (R00899, EC 3.4.11.1). Catalysed by leucyl aminopeptidase: CPS0A_0452.
- R-S-Cysteinylglycine <=> S-Substituted L-cysteine. R-S-Cysteinylglycine + H2O <=> S-Substituted L-cysteine + Glycine (R04951, EC 3.4.11.1). Catalysed by leucyl aminopeptidase: CPS0A_0452.
- ITP <=> IMP. ITP + H2O <=> IMP + Diphosphate (R00720, EC 3.6.1.66). Catalysed by XTP/dITP diphosphohydrolase: CPS0A_1064.
- ITP <=> IDP. ATP + IDP <=> ADP + ITP (R00722, EC 2.7.4.6). Catalysed by nucleoside-diphosphate kinase: CPS0A_0139.
- Acyl-[acyl-carrier protein] <=> trans-2,3-Dehydroacyl-[acyl-carrier protein]. Acyl-[acyl-carrier protein] + NADP+ <=> trans-2,3-Dehydroacyl-[acyl-carrier protein] + NADPH + H+ (R01404, EC 1.3.1.10). Catalysed by enoyl-[acyl-carrier protein] reductase I: CPS0A_0426.
- Deoxycytidine <=> dCMP. dCMP + H2O <=> Deoxycytidine + Orthophosphate (R01664, EC 3.1.3.5). Catalysed by 5'/3'-nucleotidase: surE.
- Nicotinamide-beta-riboside <=> Nicotinamide D-ribonucleotide. Nicotinamide D-ribonucleotide + H2O <=> Nicotinamide-beta-riboside + Orthophosphate (R02323, EC 3.1.3.5). Catalysed by 5'/3'-nucleotidase: surE.
- Deoxyuridine <=> dUMP. dUMP + H2O <=> Deoxyuridine + Orthophosphate (R02102, EC 3.1.3.5). Catalysed by 5'/3'-nucleotidase: surE.
- beta-D-Fructose 6-phosphate <=> alpha-D-Glucose 6-phosphate. alpha-D-Glucose 6-phosphate <=> beta-D-Fructose 6-phosphate (R02740, EC 5.3.1.9). Catalysed by glucose-6-phosphate isomerase: CPS0A_0799.
- 3-Oxoacyl-[acyl-carrier protein] <=> (3R)-3-Hydroxyacyl-[acyl-carrier protein]. (3R)-3-Hydroxyacyl-[acyl-carrier protein] + NADP+ <=> 3-Oxoacyl-[acyl-carrier protein] + NADPH + H+ (R02767, EC 1.1.1.100). Catalysed by 3-oxoacyl-[acyl-carrier protein] reductase: fabG, CPS0A_0779.
- (3R)-3-Hydroxyacyl-[acyl-carrier protein] <=> trans-2,3-Dehydroacyl-[acyl-carrier protein]. (3R)-3-Hydroxyacyl-[acyl-carrier protein] <=> trans-2,3-Dehydroacyl-[acyl-carrier protein] + H2O (R10208, EC 4.2.1.59). Catalysed by 3-hydroxyacyl-[acyl-carrier-protein] dehydratase: fabZ.
- UDP-N-acetylmuramoyl-L-alanine <=> UDP-N-acetylmuramoyl-L-alanyl-D-glutamate. ATP + UDP-N-acetylmuramoyl-L-alanine + D-Glutamate <=> ADP + Orthophosphate + UDP-N-acetylmuramoyl-L-alanyl-D-glutamate (R02783, EC 6.3.2.9). Catalysed by UDP-N-acetylmuramoylalanine--D-glutamate ligase: murD (CPS0A_0933).
- UDP-N-acetylmuramoyl-L-alanyl-gamma-D-glutamyl-L-lysine <=> UDPMurNAc(oyl-L-Ala-D-gamma-Glu-L-Lys-D-Ala-D-Ala). ATP + UDP-N-acetylmuramoyl-L-alanyl-gamma-D-glutamyl-L-lysine + D-Alanyl-D-alanine <=> ADP + Orthophosphate + UDPMurNAc(oyl-L-Ala-D-gamma-Glu-L-Lys-D-Ala-D-Ala) (R04573, EC 6.3.2.10). Catalysed by UDP-N-acetylmuramoyl-tripeptide--D-alanyl-D-alanine ligase: murF.
- UDPMurNAc(oyl-L-Ala-D-gamma-Glu-L-Lys-D-Ala-D-Ala) <=> MurAc(oyl-L-Ala-D-gamma-Glu-L-Lys-D-Ala-D-Ala)-diphospho-undecaprenol. UDPMurNAc(oyl-L-Ala-D-gamma-Glu-L-Lys-D-Ala-D-Ala) + di-trans,poly-cis-Undecaprenyl phosphate <=> UMP + MurAc(oyl-L-Ala-D-gamma-Glu-L-Lys-D-Ala-D-Ala)-diphospho-undecaprenol (R05629, EC 2.7.8.13). Catalysed by phospho-N-acetylmuramoyl-pentapeptide-transferase: mraY.
- MurAc(oyl-L-Ala-D-gamma-Glu-L-Lys-D-Ala-D-Ala)-diphospho-undecaprenol <=> Undecaprenyl-diphospho-N-acetylmuramoyl-(N-acetylglucosamine)-L-alanyl-gamma-D-glutamyl-L-lysyl-D-alanyl-D-alanine. MurAc(oyl-L-Ala-D-gamma-Glu-L-Lys-D-Ala-D-Ala)-diphospho-undecaprenol + UDP-N-acetyl-alpha-D-glucosamine <=> Undecaprenyl-diphospho-N-acetylmuramoyl-(N-acetylglucosamine)-L-alanyl-gamma-D-glutamyl-L-lysyl-D-alanyl-D-alanine + UDP (R05662, EC 2.4.1.227). Catalysed by UDP-N-acetylglucosamine--N-acetylmuramyl-(pentapeptide) pyrophosphoryl-undecaprenol N-acetylglucosamine transferase: CPS0A_0930.
- XTP <=> Xanthosine 5'-phosphate. XTP + H2O <=> Xanthosine 5'-phosphate + Diphosphate (R02720, EC 3.6.1.66). Catalysed by XTP/dITP diphosphohydrolase: CPS0A_1064.
- UDP-N-acetylmuramoyl-L-alanine <=> UDP-N-acetylmuramate. ATP + UDP-N-acetylmuramate + L-Alanine <=> ADP + Orthophosphate + UDP-N-acetylmuramoyl-L-alanine (R03193, EC 6.3.2.8). Catalysed by UDP-N-acetylmuramate--alanine ligase: murC.
- 3'-AMP <=> Adenosine. 3'-AMP + H2O <=> Adenosine + Orthophosphate (R01562, EC 3.1.3.6). Catalysed by 5'/3'-nucleotidase: surE.
- 3'-UMP <=> Uridine. 3'-UMP + H2O <=> Uridine + Orthophosphate (R01877, EC 3.1.3.6). Catalysed by 5'/3'-nucleotidase: surE.
- L-Selenocysteine <=> L-Alanine + Hydrogen selenide. L-Selenocysteine + Reduced acceptor <=> Hydrogen selenide + L-Alanine + Acceptor (R03599, EC 4.4.1.16). Catalysed by cysteine desulfurase / selenocysteine lyase: sufS (CPS0A_0066).
- Glutaminyl-tRNA <=> L-Glutamyl-tRNA(Gln). Glutaminyl-tRNA + L-Glutamate + Orthophosphate + ADP <=> L-Glutamyl-tRNA(Gln) + L-Glutamine + ATP + H2O (R03905, EC 6.3.5.7). Catalysed by aspartyl-tRNA(Asn)/glutamyl-tRNA(Gln) amidotransferase subunit A: gatA (CPS0A_0325); aspartyl-tRNA(Asn)/glutamyl-tRNA(Gln) amidotransferase subunit B: gatB (CPS0A_0326); aspartyl-tRNA(Asn)/glutamyl-tRNA(Gln) amidotransferase subunit C: gatC (CPS0A_0324).
- 3'-CMP <=> Cytidine. 3'-CMP + H2O <=> Cytidine + Orthophosphate (R02370, EC 3.1.3.6). Catalysed by 5'/3'-nucleotidase: surE.
- L-Selenomethionine <=> Selenomethionyl-tRNA(Met). ATP + L-Selenomethionine + tRNA(Met) <=> AMP + Diphosphate + Selenomethionyl-tRNA(Met) (R04773, EC 6.1.1.10). Catalysed by methionyl-tRNA synthetase: metG (CPS0A_0711).
- Guanosine 3'-phosphate <=> Guanosine. Guanosine 3'-phosphate + H2O <=> Guanosine + Orthophosphate (R02148, EC 3.1.3.6). Catalysed by 5'/3'-nucleotidase: surE.
- (R)-Lipoate <=> Lipoyl-AMP. ATP + (R)-Lipoate <=> Diphosphate + Lipoyl-AMP (R07770, EC 6.3.1.20). Catalysed by lipoate---protein ligase: CPS0A_0140, CPS0A_0392.
- (R)-Lipoate <=> Enzyme N6-(lipoyl)lysine. ATP + (R)-Lipoate + [Lipoyl-carrier protein]-L-lysine <=> Protein N6-(lipoyl)lysine + AMP + Diphosphate (R11143, EC 6.3.1.20). Catalysed by lipoate---protein ligase: CPS0A_0140, CPS0A_0392.
- H. pylori KDO2-lipid IVA <=> Stearoyl-KDO2-lipid IVA. Octadecanoyl-[acyl-carrier protein] + H. pylori KDO2-lipid IVA <=> Stearoyl-KDO2-lipid IVA + Acyl-carrier protein (R12193, EC 2.3.1.-). Catalysed by Kdo2-lipid IVA lauroyltransferase/acyltransferase: CPS0A_0734.
- Acyl-[acyl-carrier protein] <=> Acyl phosphate. Acyl-[acyl-carrier protein] + Orthophosphate <=> Acyl phosphate + Acyl-carrier protein (R12240, EC 2.3.1.274). Catalysed by phosphate acyltransferase: plsX (CPS0A_0876).
- (R)-Lipoate <=> Lipoylprotein. ATP + (R)-Lipoate + Glycine cleavage system H <=> Lipoylprotein + AMP + Diphosphate (R12433, EC 6.3.1.20). Catalysed by lipoate---protein ligase: CPS0A_0140, CPS0A_0392.
- Dihydrolipoate <=> Dihydrolipoyl-AMP. ATP + Dihydrolipoate <=> Dihydrolipoyl-AMP + Diphosphate (R12434). Catalysed by lipoate---protein ligase: CPS0A_0140, CPS0A_0392.
- Acyl-[acyl-carrier protein] + Malonyl-[acyl-carrier protein] <=> 3-Oxoacyl-[acyl-carrier protein] + CO2 + Acyl-carrier protein (R02768, EC 2.3.1.179). Catalysed by 3-oxoacyl-[acyl-carrier-protein] synthase II: fabF.

[Other genes on the map]
- CPS0A_0745: V-type ATP synthase subunit A [K02117; EC 7.1.2.2, 7.2.2.1]
- CPS0A_0744: V-type ATP synthase subunit B [K02118]
- CPS0A_0743: V-type ATPase subunit D [K02120]
- CPS0A_0747: V-type ATP synthase subunit E [K02121]
- CPS0A_0742: V-type ATPase subunit I [K02123]
- CPS0A_0741: V-type sodium ATPase subunit K [K02124]
- CPS0A_0409: putative penicillin binding protein [K03587; EC 3.4.16.4]
- CPS0A_0081: D-alanyl-D-alanine carboxypeptidase [K07258; EC 3.4.16.4]

[Modules complete in this genome]
- Shikimate pathway, phosphoenolpyruvate + erythrose-4P => chorismate (M00022)
- Guanine ribonucleotide biosynthesis, IMP => GDP,GTP (M00050)
- Pyrimidine ribonucleotide biosynthesis, UMP => UDP/UTP,CDP/CTP (M00052)
- Deoxyribonucleotide biosynthesis, ADP/GDP/CDP/UDP => dATP/dGTP/dCTP/dUTP (M00053)
- Citrate cycle, second carbon oxidation, 2-oxoglutarate => oxaloacetate (M00011)
- Glycolysis, core module involving three-carbon compounds (M00002)
- Pentose phosphate pathway (Pentose phosphate cycle) (M00004)
- Pentose phosphate pathway, oxidative phase, glucose-6P => ribulose-5P (M00006)
- Pentose phosphate pathway, non-oxidative phase, fructose-6P => ribose-5P (M00007)
- Heme biosynthesis, plants and bacteria, glutamate => heme (M00121)
- Biotin biosynthesis, pimeloyl-ACP/CoA => biotin (M00123)
- Fatty acid biosynthesis, initiation (M00082)
- Fatty acid biosynthesis, elongation (M00083)
- Pyruvate oxidation, pyruvate => acetyl-CoA (M00307)
- Phosphatidylethanolamine (PE) biosynthesis, PA => PS => PE (M00093)
- Glycogen biosynthesis, glucose-1P => glycogen/starch (M00854)
- UDP-GlcNAc biosynthesis, prokaryotes, Fru-6P => UDP-GlcNAc (M00909)

[Related pathways]
- Glycolysis / Gluconeogenesis; Citrate cycle (TCA cycle); Pentose phosphate pathway; Fructose and mannose metabolism; Fatty acid biosynthesis; Ubiquinone and other terpenoid-quinone biosynthesis; Oxidative phosphorylation; Purine metabolism; Pyrimidine metabolism; Alanine, aspartate and glutamate metabolism; Glycine, serine and threonine metabolism; Monobactam biosynthesis; Cysteine and methionine metabolism; Valine, leucine and isoleucine degradation; Valine, leucine and isoleucine biosynthesis; Lysine biosynthesis; Lysine degradation; Arginine and proline metabolism; Phenylalanine, tyrosine and tryptophan biosynthesis; Selenocompound metabolism; D-Amino acid metabolism; Glutathione metabolism; Starch and sucrose metabolism; Amino sugar and nucleotide sugar metabolism; Lipopolysaccharide biosynthesis; O-Antigen nucleotide sugar biosynthesis; Peptidoglycan biosynthesis; Glycerolipid metabolism; Glycerophospholipid metabolism; Pyruvate metabolism; Glyoxylate and dicarboxylate metabolism; Propanoate metabolism; One carbon pool by folate; Methane metabolism; Thiamine metabolism; Riboflavin metabolism; Nicotinate and nicotinamide metabolism; Pantothenate and CoA biosynthesis; Biotin metabolism; Lipoic acid metabolism; Folate biosynthesis; Porphyrin metabolism; Terpenoid backbone biosynthesis; Sulfur metabolism
